Microbial metabolism in diverse environments - Oceanobacillus zhaokaii (part 2 of 2)
KEGG pathway ocn01120
Organism: Oceanobacillus zhaokaii (Prokaryotes > Bacteria > Bacilli > Oceanobacillus)
Derived from the reference map by orthology, which does not show that the pathway is active here.

[Further reactions]
* Acetaldehyde <=> Acetate. Acetaldehyde + NADP+ + H2O <=> Acetate + NADPH + H+ (R00711, EC 1.2.1.-). Catalysed by aldehyde dehydrogenase: CUC15_01705.
* Glycolate <=> Glyoxylate. Glycolate + NAD+ <=> Glyoxylate + NADH + H+ (R00717, EC 1.1.1.26). Catalysed by glyoxylate reductase: CUC15_13385.
* (S)-Malate <=> Glyoxylate. (S)-Malate + CoA <=> Acetyl-CoA + H2O + Glyoxylate (R00472, EC 2.3.3.9). Catalysed by malate synthase: CUC15_06455.
* Pyruvate <=> Phosphoenolpyruvate. ATP + Pyruvate <=> ADP + Phosphoenolpyruvate (R00200, EC 2.7.1.40). Catalysed by pyruvate kinase: pyk (CUC15_12380).
* Pyruvate <=> Acetyl-CoA. Pyruvate + CoA + NAD+ <=> Acetyl-CoA + CO2 + NADH + H+ (R00209, EC 1.2.1.104). Catalysed by pyruvate dehydrogenase E1 component subunit alpha: pdhA (CUC15_08480); pyruvate dehydrogenase E1 component subunit beta: CUC15_08485; dihydrolipoyl dehydrogenase: lpdA (CUC15_08495), lpdA (CUC15_10990); pyruvate dehydrogenase E2 component (dihydrolipoyllysine-residue acetyltransferase): CUC15_08490.
* Succinate semialdehyde <=> Succinate. Succinate semialdehyde + NAD+ + H2O <=> Succinate + NADH + H+ (R00713, EC 1.2.1.16). Catalysed by succinate-semialdehyde dehydrogenase / glutarate-semialdehyde dehydrogenase: gabD.
* Succinate semialdehyde <=> Succinate. Succinate semialdehyde + NADP+ + H2O <=> Succinate + NADPH + H+ (R00714, EC 1.2.1.16, 1.2.1.79). Catalysed by succinate-semialdehyde dehydrogenase / glutarate-semialdehyde dehydrogenase: gabD.
* (S)-3-Hydroxybutanoyl-CoA <=> Acetoacetyl-CoA. (S)-3-Hydroxybutanoyl-CoA + NADP+ <=> Acetoacetyl-CoA + NADPH + H+ (R01976, EC 1.1.1.157). Catalysed by 3-hydroxybutyryl-CoA dehydrogenase: CUC15_15865, CUC15_17680.
* L-Glutamate <=> 2-Oxoglutarate. L-Glutamate + NAD+ + H2O <=> 2-Oxoglutarate + Ammonia + NADH + H+ (R00243, EC 1.4.1.2). Catalysed by glutamate dehydrogenase: CUC15_10730.
* 2-Oxoglutarate <=> Succinyl-CoA. 2-Oxoglutarate + CoA + NAD+ <=> Succinyl-CoA + CO2 + NADH + H+ (R08549, EC 1.2.1.105). Catalysed by 2-oxoglutarate dehydrogenase E1 component: CUC15_06915; dihydrolipoyl dehydrogenase: lpdA; 2-oxoglutarate dehydrogenase E2 component (dihydrolipoamide succinyltransferase): CUC15_06920.
* 4-Aminobutanoate <=> Succinate semialdehyde. 4-Aminobutanoate + 2-Oxoglutarate <=> Succinate semialdehyde + L-Glutamate (R01648, EC 2.6.1.19). Catalysed by 4-aminobutyrate aminotransferase: CUC15_16340; 4-aminobutyrate aminotransferase / (S)-3-amino-2-methylpropionate transaminase / 5-aminovalerate transaminase: CUC15_15910.
* L-Glutamyl-tRNA(Glu) <=> (S)-4-Amino-5-oxopentanoate. L-Glutamyl-tRNA(Glu) + NADPH + H+ <=> (S)-4-Amino-5-oxopentanoate + tRNA(Glu) + NADP+ (R04109, EC 1.2.1.70). Catalysed by glutamyl-tRNA reductase: CUC15_12020.
* (S)-4-Amino-5-oxopentanoate <=> 5-Aminolevulinate. 5-Aminolevulinate <=> (S)-4-Amino-5-oxopentanoate (R02272, EC 5.4.3.8). Catalysed by glutamate-1-semialdehyde 2,1-aminomutase: CUC15_05490, hemL (CUC15_11995).
* 5-Aminolevulinate <=> Porphobilinogen. 2 5-Aminolevulinate <=> Porphobilinogen + 2 H2O (R00036, EC 4.2.1.24). Catalysed by porphobilinogen synthase: CUC15_12000.
* Porphobilinogen <=> Hydroxymethylbilane. 4 Porphobilinogen + H2O <=> Hydroxymethylbilane + 4 Ammonia (R00084, EC 2.5.1.61). Catalysed by hydroxymethylbilane synthase: CUC15_12010.
* Hydroxymethylbilane <=> Uroporphyrinogen III. Hydroxymethylbilane <=> Uroporphyrinogen III + H2O (R03165, EC 4.2.1.75). Catalysed by uroporphyrinogen-III synthase: CUC15_12005.
* Isocitrate <=> Glyoxylate. Isocitrate <=> Succinate + Glyoxylate (R00479, EC 4.1.3.1). Catalysed by isocitrate/methylisocitrate lyase: CUC15_06460.
* 3-Phospho-D-glycerate <=> 3-Phosphonooxypyruvate. 3-Phospho-D-glycerate + NAD+ <=> 3-Phosphonooxypyruvate + NADH + H+ (R01513, EC 1.1.1.95). Catalysed by D-3-phosphoglycerate dehydrogenase / 2-oxoglutarate reductase: CUC15_14905.
* Glycerone phosphate <=> Methylglyoxal. Glycerone phosphate <=> Methylglyoxal + Orthophosphate (R01016, EC 4.2.3.3). Catalysed by methylglyoxal synthase: mgsA (CUC15_00875).
* D-Ribose 5-phosphate <=> 5-Phospho-alpha-D-ribose 1-diphosphate. ATP + D-Ribose 5-phosphate <=> AMP + 5-Phospho-alpha-D-ribose 1-diphosphate (R01049, EC 2.7.6.1). Catalysed by ribose-phosphate pyrophosphokinase: CUC15_00295.
* Glutaryl-CoA <=> Glutaconyl-1-CoA. Glutaryl-CoA + Acceptor <=> Glutaconyl-1-CoA + Reduced acceptor (R05579, EC 1.3.99.32). Catalysed by glutaryl-CoA dehydrogenase (non-decarboxylating): CUC15_05285.
* D-Lysine <=> 6-Amino-2-oxohexanoate. D-Lysine + 2-Oxo acid <=> 6-Amino-2-oxohexanoate + D-Amino acid (R02851, EC 2.6.1.21). Catalysed by D-alanine transaminase: dat (CUC15_06885).
* L-Serine <=> O-Acetyl-L-serine. L-Serine + Acetyl-CoA <=> O-Acetyl-L-serine + CoA (R00586, EC 2.3.1.30). Catalysed by serine O-acetyltransferase: cysE (CUC15_00550), CUC15_16685.
* Hydrogen sulfide + O-Acetyl-L-serine <=> Acetate + L-Cysteine. O-Acetyl-L-serine + Hydrogen sulfide <=> L-Cysteine + Acetate (R00897, EC 2.5.1.47). Catalysed by cysteine synthase: cysK (CUC15_00410), cysK (CUC15_09865).
* L-Serine <=> 5,10-Methylenetetrahydromethanopterin. L-Serine + 5,6,7,8-Tetrahydromethanopterin <=> 5,10-Methylenetetrahydromethanopterin + Glycine + H2O (R09099, EC 2.1.2.1). Catalysed by glycine hydroxymethyltransferase: CUC15_17555.
* 2-Phospho-D-glycerate <=> 3-Phospho-D-glycerate (R01518, EC 5.4.2.11, 5.4.2.12). Catalysed by 2,3-bisphosphoglycerate-dependent phosphoglycerate mutase: CUC15_07270, CUC15_10390; 2,3-bisphosphoglycerate-independent phosphoglycerate mutase: CUC15_13865.
* alpha-D-Glucose 6-phosphate <=> beta-D-Fructose 6-phosphate (R02740, EC 5.3.1.9). Catalysed by glucose-6-phosphate isomerase: CUC15_01515, CUC15_13310.
* 2,3-Dihydroxytoluene <=> 2-Hydroxy-6-keto-2,4-heptadienoate. 2,3-Dihydroxytoluene + Oxygen <=> 2-Hydroxy-6-keto-2,4-heptadienoate (R04089, EC 1.13.11.2). Catalysed by catechol 2,3-dioxygenase: CUC15_03715; catechol 2,3-dioxygenase: CUC15_02010, CUC15_04985.
* Formaldehyde <=> Formate. Formaldehyde + NAD+ + H2O <=> Formate + NADH + H+ (R00604, EC 1.2.1.46). Catalysed by glutathione-independent formaldehyde dehydrogenase: fdhA (CUC15_03745).
* S-(Hydroxymethyl)glutathione <=> S-Formylglutathione. S-(Hydroxymethyl)glutathione + NAD+ <=> S-Formylglutathione + NADH + H+ (R06983, EC 1.1.1.284). Catalysed by S-(hydroxymethyl)glutathione dehydrogenase / alcohol dehydrogenase: CUC15_03610, CUC15_07745, CUC15_13285.
* D-Gluconic acid <=> 6-Phospho-D-gluconate. ATP + D-Gluconic acid <=> ADP + 6-Phospho-D-gluconate (R01737, EC 2.7.1.12). Catalysed by gluconokinase: CUC15_00915.
* L-Aspartate 4-semialdehyde <=> (2S,4S)-4-Hydroxy-2,3,4,5-tetrahydrodipicolinate. L-Aspartate 4-semialdehyde + Pyruvate <=> (2S,4S)-4-Hydroxy-2,3,4,5-tetrahydrodipicolinate + H2O (R10147, EC 4.3.3.7). Catalysed by 4-hydroxy-tetrahydrodipicolinate synthase: CUC15_09430, CUC15_12985.
* 5-Hydroxyectoine <=> (2S,3S)-2-Acetamido-3-hydroxy-4-aminobutyrate. 5-Hydroxyectoine + H2O <=> (2S,3S)-2-Acetamido-3-hydroxy-4-aminobutyrate (R13638, EC 3.5.4.44). Catalysed by ectoine hydrolase: CUC15_04445.
* 3-Hydroxypimeloyl-CoA <=> 3-Oxopimeloyl-CoA. 3-Hydroxypimeloyl-CoA + NAD+ <=> 3-Oxopimeloyl-CoA + NADH + H+ (R05305, EC 1.1.1.35). Catalysed by 3-hydroxyacyl-CoA dehydrogenase: CUC15_13545.
* 3-Oxopimeloyl-CoA <=> Glutaryl-CoA. 3-Oxopimeloyl-CoA + CoA <=> Glutaryl-CoA + Acetyl-CoA (R05586, EC 2.3.1.16). Catalysed by acetyl-CoA acyltransferase: CUC15_13540.
* Urea <=> HCO3- + Ammonia. Urea + 2 H2O <=> HCO3- + 2 Ammonia (R13420, EC 3.5.1.5). Catalysed by urease subunit alpha: ureC (CUC15_12870); urease subunit beta: ureB (CUC15_12875); urease subunit gamma: CUC15_12880, CUC15_19635.
* Ammonia <=> L-Glutamine. ATP + L-Glutamate + Ammonia <=> ADP + Orthophosphate + L-Glutamine (R00253, EC 6.3.1.2). Catalysed by glutamine synthetase: glnA (CUC15_09585).
* Acrylic acid <=> Acrylamide. Acrylic acid + Ammonia <=> Acrylamide + H2O (R05551, EC 3.5.1.4). Catalysed by amidase: CUC15_03800, CUC15_06520.
* 3'-Phosphoadenylyl sulfate <=> Adenylyl sulfate. 3'-Phosphoadenylyl sulfate + H2O <=> Adenylyl sulfate + Orthophosphate (R00508, EC 3.1.3.7). Catalysed by bifunctional oligoribonuclease and PAP phosphatase NrnA: CUC15_12425.
* O-Succinyl-L-homoserine + Hydrogen sulfide <=> L-Homocysteine + Succinate (R01288, EC 2.5.1.48). Catalysed by cystathionine gamma-synthase: CUC15_08280.
* Thiosulfate <=> Sulfite. Thiosulfate + Cyanide ion <=> Sulfite + Thiocyanate (R01931, EC 2.8.1.1). Catalysed by thiosulfate/3-mercaptopyruvate sulfurtransferase: CUC15_02635.
* D-Glucose 1-phosphate <=> UDP-glucose. UTP + D-Glucose 1-phosphate <=> Diphosphate + UDP-glucose (R00289, EC 2.7.7.9). Catalysed by UTP--glucose-1-phosphate uridylyltransferase: galU (CUC15_14725), galU (CUC15_15425), galU (CUC15_18350).
* UDP-glucose <=> UDP-glucuronate. UDP-glucose + H2O + 2 NAD+ <=> UDP-glucuronate + 2 NADH + 2 H+ (R00286, EC 1.1.1.22). Catalysed by UDPglucose 6-dehydrogenase: CUC15_15420.
* Ethanol <=> Acetaldehyde. Ethanol + NAD+ <=> Acetaldehyde + NADH + H+ (R00754, EC 1.1.1.1). Catalysed by S-(hydroxymethyl)glutathione dehydrogenase / alcohol dehydrogenase: CUC15_03610, CUC15_07745, CUC15_13285; alcohol dehydrogenase, propanol-preferring: CUC15_05850.
* D-Fructose 1-phosphate <=> Glycerone phosphate. D-Fructose 1-phosphate <=> Glycerone phosphate + D-Glyceraldehyde (R02568, EC 4.1.2.13). Catalysed by fructose-bisphosphate aldolase, class II: fba.
* alpha-D-Glucose <=> beta-D-Glucose (R01602, EC 5.1.3.3). Catalysed by aldose 1-epimerase: CUC15_16940.
* beta-D-Glucose <=> beta-D-Glucose 6-phosphate. ATP + beta-D-Glucose <=> ADP + beta-D-Glucose 6-phosphate (R01600, EC 2.7.1.2). Catalysed by glucokinase: CUC15_11235, CUC15_16605.
* alpha-D-Glucose <=> alpha-D-Glucose 6-phosphate. ATP + alpha-D-Glucose <=> ADP + alpha-D-Glucose 6-phosphate (R01786, EC 2.7.1.2). Catalysed by glucokinase: CUC15_11235, CUC15_16605.
* D-Glucose 1-phosphate <=> alpha-D-Glucose 6-phosphate (R00959, EC 5.4.2.2). Catalysed by phosphoglucomutase: CUC15_15515, CUC15_17840.
* Butanal <=> Butanoyl-CoA. Butanal + CoA + NAD+ <=> Butanoyl-CoA + NADH + H+ (R01172, EC 1.2.1.10, 1.2.1.87). Catalysed by acetaldehyde/propanal dehydrogenase: CUC15_03675.
* Butanoyl-CoA <=> Crotonoyl-CoA. Butanoyl-CoA + FAD <=> FADH2 + Crotonoyl-CoA (R01175, EC 1.3.8.1). Catalysed by butyryl-CoA dehydrogenase: CUC15_17670.
* myo-Inositol <=> 2,4,6/3,5-Pentahydroxycyclohexanone. myo-Inositol + NAD+ <=> 2,4,6/3,5-Pentahydroxycyclohexanone + NADH + H+ (R01183, EC 1.1.1.18). Catalysed by myo-inositol 2-dehydrogenase / D-chiro-inositol 1-dehydrogenase: iolG (CUC15_16785), iolG (CUC15_16800), iolG (CUC15_16815).
* 2,4,6/3,5-Pentahydroxycyclohexanone <=> 3D-3,5/4-Trihydroxycyclohexane-1,2-dione. 2,4,6/3,5-Pentahydroxycyclohexanone <=> 3D-3,5/4-Trihydroxycyclohexane-1,2-dione + H2O (R02782, EC 4.2.1.44). Catalysed by inosose dehydratase: iolE (CUC15_16810).
* 3D-3,5/4-Trihydroxycyclohexane-1,2-dione <=> 5-Deoxy-D-glucuronate. 3D-3,5/4-Trihydroxycyclohexane-1,2-dione + H2O <=> 5-Deoxy-D-glucuronate (R08603, EC 3.7.1.22). Catalysed by 3D-(3,5/4)-trihydroxycyclohexane-1,2-dione acylhydrolase (decyclizing): iolD (CUC15_16820).
* 5-Deoxy-D-glucuronate <=> 2-Deoxy-5-keto-D-gluconic acid (R08503, EC 5.3.1.30). Catalysed by 5-deoxy-glucuronate isomerase: iolB (CUC15_16830).
* 2-Deoxy-5-keto-D-gluconic acid <=> 2-Deoxy-5-keto-D-gluconic acid 6-phosphate. 2-Deoxy-5-keto-D-gluconic acid + ATP <=> 2-Deoxy-5-keto-D-gluconic acid 6-phosphate + ADP (R05661, EC 2.7.1.92). Catalysed by 5-dehydro-2-deoxygluconokinase: iolC (CUC15_16825).
* 2-Deoxy-5-keto-D-gluconic acid 6-phosphate <=> Glycerone phosphate. 2-Deoxy-5-keto-D-gluconic acid 6-phosphate <=> 3-Oxopropanoate + Glycerone phosphate (R05378, EC 4.1.2.29). Catalysed by 6-phospho-5-dehydro-2-deoxy-D-gluconate aldolase: fba (CUC15_16795).
* D-Glucuronate <=> D-Fructuronate (R01482, EC 5.3.1.12). Catalysed by glucuronate isomerase: CUC15_00860.
* L-Homoserine <=> O-Phospho-L-homoserine. ATP + L-Homoserine <=> ADP + O-Phospho-L-homoserine (R01771, EC 2.7.1.39). Catalysed by homoserine kinase: CUC15_02300.
* O-Phospho-L-homoserine <=> L-Threonine. O-Phospho-L-homoserine + H2O <=> L-Threonine + Orthophosphate (R01466, EC 4.2.3.1). Catalysed by threonine synthase: CUC15_02305.
* L-Homoserine <=> L-Aspartate 4-semialdehyde. L-Homoserine + NAD+ <=> L-Aspartate 4-semialdehyde + NADH + H+ (R01773, EC 1.1.1.3). Catalysed by homoserine dehydrogenase: CUC15_02310.
* L-Homoserine <=> L-Aspartate 4-semialdehyde. L-Homoserine + NADP+ <=> L-Aspartate 4-semialdehyde + NADPH + H+ (R01775, EC 1.1.1.3). Catalysed by homoserine dehydrogenase: CUC15_02310.
* L-Homoserine <=> O-Succinyl-L-homoserine. Succinyl-CoA + L-Homoserine <=> CoA + O-Succinyl-L-homoserine (R01777, EC 2.3.1.46). Catalysed by homoserine O-succinyltransferase/O-acetyltransferase: CUC15_19060.
* (S)-Lactate <=> Pyruvate. (S)-Lactate + NAD+ <=> Pyruvate + NADH + H+ (R00703, EC 1.1.1.27). Catalysed by L-lactate dehydrogenase: CUC15_18450.
* 4-Hydroxyphenylacetate <=> 3,4-Dihydroxyphenylacetate. 4-Hydroxyphenylacetate + Oxygen + NADH + H+ <=> 3,4-Dihydroxyphenylacetate + NAD+ + H2O (R02698, EC 1.14.14.9). Catalysed by 4-hydroxyphenylacetate 3-monooxygenase: hpaB (CUC15_07490).
* N-Succinyl-LL-2,6-diaminoheptanedioate <=> LL-2,6-Diaminoheptanedioate. N-Succinyl-LL-2,6-diaminoheptanedioate + H2O <=> Succinate + LL-2,6-Diaminoheptanedioate (R02734, EC 3.5.1.18). Catalysed by succinyl-diaminopimelate desuccinylase: CUC15_03495, CUC15_19550.
* meso-2,6-Diaminoheptanedioate <=> L-Lysine. meso-2,6-Diaminoheptanedioate <=> L-Lysine + CO2 (R00451, EC 4.1.1.20). Catalysed by diaminopimelate decarboxylase: lysA (CUC15_10855).
* D-Fructose <=> D-Fructose 1-phosphate. Protein N(pi)-phospho-L-histidine + D-Fructose <=> Protein histidine + D-Fructose 1-phosphate (R03232, EC 2.7.1.202). Catalysed by fructose PTS system EIIBC or EIIC component: CUC15_04175.
* D-Allose 6-phosphate <=> D-Allulose 6-phosphate (R09030, EC 5.3.1.6). Catalysed by ribose 5-phosphate isomerase B: rpiB.
* 3-Hydroxy-3-(4-methylpent-3-en-1-yl)glutaryl-CoA <=> 7-Methyl-3-oxo-6-octenoyl-CoA. 3-Hydroxy-3-(4-methylpent-3-en-1-yl)glutaryl-CoA <=> 7-Methyl-3-oxo-6-octenoyl-CoA + Acetate (R08090, EC 4.1.3.4). Catalysed by hydroxymethylglutaryl-CoA lyase: CUC15_07870.
* 7-Methyl-3-oxo-6-octenoyl-CoA <=> 5-Methylhex-4-enoyl-CoA + Acetyl-CoA. 7-Methyl-3-oxo-6-octenoyl-CoA + CoA <=> 5-Methylhex-4-enoyl-CoA + Acetyl-CoA (R08091, EC 2.3.1.16). Catalysed by acetyl-CoA acyltransferase: CUC15_13540.
* 5-Methyl-3-oxo-4-hexenoyl-CoA <=> 3-Methylcrotonyl-CoA. 5-Methyl-3-oxo-4-hexenoyl-CoA + CoA <=> 3-Methylcrotonyl-CoA + Acetyl-CoA (R08095, EC 2.3.1.16). Catalysed by acetyl-CoA acyltransferase: CUC15_13540.
* 2,3,4,5-Tetrahydrodipicolinate <=> (2S,4S)-4-Hydroxy-2,3,4,5-tetrahydrodipicolinate. 2,3,4,5-Tetrahydrodipicolinate + NAD+ + H2O <=> (2S,4S)-4-Hydroxy-2,3,4,5-tetrahydrodipicolinate + NADH + H+ (R04198, EC 1.17.1.8). Catalysed by 4-hydroxy-tetrahydrodipicolinate reductase: CUC15_10540.
* 2,3,4,5-Tetrahydrodipicolinate <=> (2S,4S)-4-Hydroxy-2,3,4,5-tetrahydrodipicolinate. 2,3,4,5-Tetrahydrodipicolinate + NADP+ + H2O <=> (2S,4S)-4-Hydroxy-2,3,4,5-tetrahydrodipicolinate + NADPH + H+ (R04199, EC 1.17.1.8). Catalysed by 4-hydroxy-tetrahydrodipicolinate reductase: CUC15_10540.
* N-Succinyl-LL-2,6-diaminoheptanedioate <=> N-Succinyl-2-L-amino-6-oxoheptanedioate. N-Succinyl-LL-2,6-diaminoheptanedioate + 2-Oxoglutarate <=> N-Succinyl-2-L-amino-6-oxoheptanedioate + L-Glutamate (R04475, EC 2.6.1.17). Catalysed by acetylornithine/N-succinyldiaminopimelate aminotransferase: CUC15_06865.
* 3-Sulfocatechol <=> 2-Hydroxymuconate. 3-Sulfocatechol + Oxygen + H2O <=> 2-Hydroxymuconate + Sulfite (R07795, EC 1.13.11.2). Catalysed by catechol 2,3-dioxygenase: CUC15_03715; catechol 2,3-dioxygenase: CUC15_02010, CUC15_04985.
* Ethanol <=> Acetaldehyde. Ethanol + 2 Ferricytochrome c <=> 2 Ferrocytochrome c + Acetaldehyde + 2 H+ (R05198, EC 1.1.2.8). Catalysed by alcohol dehydrogenase (cytochrome c): CUC15_15215.
* 2-Chloroethanol <=> Chloroacetaldehyde. 2-Chloroethanol + 2 Ferricytochrome c <=> Chloroacetaldehyde + 2 Ferrocytochrome c + 2 H+ (R05285, EC 1.1.2.8). Catalysed by alcohol dehydrogenase (cytochrome c): CUC15_15215.
* Chloroacetaldehyde <=> Chloroacetic acid. Chloroacetaldehyde + NAD+ + H2O <=> Chloroacetic acid + NADH + H+ (R05286, EC 1.2.1.3). Catalysed by aldehyde dehydrogenase (NAD+): CUC15_06180, CUC15_10950.
* trans-3-Chloro-2-propene-1-ol <=> trans-3-Chloroallyl aldehyde. trans-3-Chloro-2-propene-1-ol + NAD+ <=> trans-3-Chloroallyl aldehyde + NADH + H+ (R05233, EC 1.1.1.1). Catalysed by S-(hydroxymethyl)glutathione dehydrogenase / alcohol dehydrogenase: CUC15_03610, CUC15_07745, CUC15_13285; alcohol dehydrogenase, propanol-preferring: CUC15_05850.
* trans-3-Chloroallyl aldehyde <=> trans-3-Chloroacrylic acid. trans-3-Chloroallyl aldehyde + H2O <=> trans-3-Chloroacrylic acid + 2 H+ (R05237, EC 1.2.1.3). Catalysed by aldehyde dehydrogenase (NAD+): CUC15_06180, CUC15_10950.
* cis-3-Chloro-2-propene-1-ol <=> cis-3-Chloroallyl aldehyde. cis-3-Chloro-2-propene-1-ol + NAD+ <=> cis-3-Chloroallyl aldehyde + NADH + H+ (R05234, EC 1.1.1.1). Catalysed by S-(hydroxymethyl)glutathione dehydrogenase / alcohol dehydrogenase: CUC15_03610, CUC15_07745, CUC15_13285; alcohol dehydrogenase, propanol-preferring: CUC15_05850.
* cis-3-Chloroallyl aldehyde <=> cis-3-Chloroacrylic acid. cis-3-Chloroallyl aldehyde + H2O <=> cis-3-Chloroacrylic acid + 2 H+ (R05238, EC 1.2.1.3). Catalysed by aldehyde dehydrogenase (NAD+): CUC15_06180, CUC15_10950.
* 3-Vinylcatechol <=> 2-Hydroxy-6-oxoocta-2,4,7-trienoate. 3-Vinylcatechol + Oxygen <=> 2-Hydroxy-6-oxoocta-2,4,7-trienoate (R05404, EC 1.13.11.2). Catalysed by catechol 2,3-dioxygenase: CUC15_03715; catechol 2,3-dioxygenase: CUC15_02010, CUC15_04985.
* Benzoylacetyl-CoA <=> Benzoyl-CoA. Benzoylacetyl-CoA + CoA <=> Benzoyl-CoA + Acetyl-CoA (R05506, EC 2.3.1.16). Catalysed by acetyl-CoA acyltransferase: CUC15_13540.
* Phenylpropanoate <=> cis-3-(Carboxy-ethyl)-3,5-cyclo-hexadiene-1,2-diol. Phenylpropanoate + Oxygen + NADH + H+ <=> cis-3-(Carboxy-ethyl)-3,5-cyclo-hexadiene-1,2-diol + NAD+ (R06782, EC 1.14.12.19). Catalysed by 3-phenylpropionate/trans-cinnamate dioxygenase ferredoxin reductase component: CUC15_04770; 3-phenylpropionate/trans-cinnamate dioxygenase ferredoxin component: CUC15_04765.
* 4-Chlorocatechol <=> 5-Chloro-2-hydroxymuconic semialdehyde. 4-Chlorocatechol + Oxygen <=> 5-Chloro-2-hydroxymuconic semialdehyde (R05406, EC 1.13.11.2). Catalysed by catechol 2,3-dioxygenase: CUC15_03715; catechol 2,3-dioxygenase: CUC15_02010, CUC15_04985.
* Ferulate <=> Feruloyl-CoA. Ferulate + CoA + ATP <=> Feruloyl-CoA + Products of ATP breakdown (R05744, EC 6.2.1.34). Catalysed by trans-feruloyl-CoA synthase: menE (CUC15_04010), CUC15_04070.
* 1-Hydroxymethylnaphthalene <=> 1-Naphthaldehyde. 1-Hydroxymethylnaphthalene + NAD+ <=> 1-Naphthaldehyde + NADH + H+ (R06917, EC 1.1.1.1). Catalysed by S-(hydroxymethyl)glutathione dehydrogenase / alcohol dehydrogenase: CUC15_03610, CUC15_07745, CUC15_13285; alcohol dehydrogenase, propanol-preferring: CUC15_05850.
* (2-Naphthyl)methanol <=> 2-Naphthaldehyde. (2-Naphthyl)methanol + NAD+ <=> 2-Naphthaldehyde + NADH + H+ (R06927, EC 1.1.1.1). Catalysed by S-(hydroxymethyl)glutathione dehydrogenase / alcohol dehydrogenase: CUC15_03610, CUC15_07745, CUC15_13285; alcohol dehydrogenase, propanol-preferring: CUC15_05850.
* 2-Phenylacetamide <=> Phenylacetic acid. 2-Phenylacetamide + H2O <=> Phenylacetic acid + Ammonia (R02540, EC 3.5.1.4). Catalysed by amidase: CUC15_03800, CUC15_06520.
* Benzamide <=> Benzoate. Benzamide + H2O <=> Benzoate + Ammonia (R05590, EC 3.5.1.4). Catalysed by amidase: CUC15_03800, CUC15_06520.
* 1D-chiro-Inositol <=> 1-Keto-D-chiro-inositol. 1D-chiro-Inositol + NAD+ <=> 1-Keto-D-chiro-inositol + NADH + H+ (R09951, EC 1.1.1.369). Catalysed by myo-inositol 2-dehydrogenase / D-chiro-inositol 1-dehydrogenase: iolG.
* Methanesulfonic acid <=> Sulfite. Methanesulfonic acid + Reduced FMN + Oxygen <=> FMN + Sulfite + H2O + Formaldehyde (R10206, EC 1.14.14.34, 1.14.14.5). Catalysed by FMN reductase: CUC15_01545, CUC15_10015, CUC15_13450, ssuE (CUC15_14970).
* 3,24-Dioxocholest-4-en-26-oyl-CoA <=> 3-Oxochol-4-en-24-oyl-CoA. 3,24-Dioxocholest-4-en-26-oyl-CoA + CoA <=> 3-Oxochol-4-en-24-oyl-CoA + Propanoyl-CoA (R13467, EC 2.3.1.16). Catalysed by acetyl-CoA acyltransferase: CUC15_13540.
* 3,22-Dioxochol-4-en-24-oyl-CoA <=> 3-Oxopregnene-20-carboxyl-CoA. 3,22-Dioxochol-4-en-24-oyl-CoA + CoA <=> 3-Oxopregnene-20-carboxyl-CoA + Acetyl-CoA (R13471, EC 2.3.1.16). Catalysed by acetyl-CoA acyltransferase: CUC15_13540.
* 3-[(3aS,4S,5R,7aS)-5-Hydroxy-7a-methyl-1-oxooctahydro-1H-inden-4-yl]-3-oxopropanoyl-CoA <=> (3aS,4S,5R,7aS)-5-Hydroxy-7a-methyl-1-oxooctahydro-1H-indene-4-carboxyl-CoA + Acetyl-CoA. 3-[(3aS,4S,5R,7aS)-5-Hydroxy-7a-methyl-1-oxooctahydro-1H-inden-4-yl]-3-oxopropanoyl-CoA + CoA <=> (3aS,4S,5R,7aS)-5-Hydroxy-7a-methyl-1-oxooctahydro-1H-indene-4-carboxyl-CoA + Acetyl-CoA (R13479, EC 2.3.1.16). Catalysed by acetyl-CoA acyltransferase: CUC15_13540.
* 9-Carboxy-6-methyl-3,7-dioxononanoyl-CoA <=> 7-Carboxy-4-methyl-5-oxoheptanoyl-CoA. 9-Carboxy-6-methyl-3,7-dioxononanoyl-CoA + CoA <=> 7-Carboxy-4-methyl-5-oxoheptanoyl-CoA + Acetyl-CoA (R13483, EC 2.3.1.16). Catalysed by acetyl-CoA acyltransferase: CUC15_13540.

[Other genes on the map]
* CUC15_14965: alkanesulfonate monooxygenase [K17228; EC 1.14.14.35]

[Modules complete in this genome]
* Formaldehyde assimilation, ribulose monophosphate pathway (M00345)
* Pentose phosphate pathway (Pentose phosphate cycle) (M00004)
* Pentose phosphate pathway, oxidative phase, glucose-6P => ribulose-5P (M00006)
* Pentose phosphate pathway, non-oxidative phase, fructose-6P => ribose-5P (M00007)
* Catechol meta-cleavage, catechol => acetyl-CoA / 4-methylcatechol => propanoyl-CoA (M00569)
* Phosphate acetyltransferase-acetate kinase pathway, acetyl-CoA => acetate (M00579)
* Pentose phosphate pathway, archaea, fructose-6P => ribose-5P (M00580)
* CAM (Crassulacean acid metabolism), dark (M00168)
* Methylcitrate cycle (M00982)

[Related pathways]
* Glycolysis / Gluconeogenesis; Citrate cycle (TCA cycle); Pentose phosphate pathway; Fructose and mannose metabolism; Ascorbate and aldarate metabolism; Purine metabolism; Glycine, serine and threonine metabolism; Lysine biosynthesis; Lysine degradation; Tyrosine metabolism; Phenylalanine metabolism; Benzoate degradation; Phosphonate and phosphinate metabolism; Inositol phosphate metabolism; Pyruvate metabolism; Dioxin degradation; Xylene degradation; Chloroalkane and chloroalkene degradation; Naphthalene degradation; Glyoxylate and dicarboxylate metabolism; Styrene degradation; Methane metabolism; Vitamin B6 metabolism; Nicotinate and nicotinamide metabolism; Atrazine degradation; Pinene, camphor and geraniol degradation; Nitrogen metabolism; Sulfur metabolism
